# Arabinogalactan biosynthesis - Mycobacterium - Azospirillum sp. B510
KEGG pathway azl00572
Organism: Azospirillum sp. B510 (Prokaryotes > Bacteria > Alphaproteobacteria > Azospirillum)
The steps and any description are KEGG's general ones. This genome's genes are matched to them by orthology.
Only part of this genome's gene assignments is listed here.
Class: Metabolism > Glycan biosynthesis and metabolism

Reactions
* GlcNAc-pyrophosphoryldecaprenol + dTDP-L-rhamnose => Rhamnosyl-N-acetyl-glucosaminyl-decaprenyl diphosphate. dTDP-L-rhamnose + GlcNAc-pyrophosphoryldecaprenol <=> dTDP + Rhamnosyl-N-acetyl-glucosaminyl-decaprenyl diphosphate (R12077, EC 2.4.1.289). Catalysed by N-acetylglucosaminyl-diphospho-decaprenol L-rhamnosyltransferase: AZL_022190.
